Pentose phosphate pathway in Acinetobacter baumannii MDR TJ
Subsystem of AGORA2 Acinetobacter baumannii MDR TJ, a genome-scale metabolic model of Acinetobacter baumannii MDR TJ, version 2.01. It holds 16 reactions and 15 genes.

1. Deoxyribokinase (DRBK), EC 2.7.1.15
   ATP + 2-deoxy-D-ribose -> 2-deoxy-D-ribose 5-phosphate(2-) + ADP + H+  (cytosol)
   Genes: ABTJ_RS08245
   Rhea 30874; KEGG R02750; MetaNetX MNXR97781

2. Sedoheptulose 1,7-bisphosphate D-glyceraldehyde-3-phosphate-lyase (FBA3), EC 4.1.2.13
   Sedoheptulose 1,7-bisphosphate <-> Dihydroxyacetone phosphate + D-Erythrose 4-phosphate  (cytosol)
   Genes: ABTJ_RS10420
   MetaNetX MNXR2186

3. Transaldolase (TALA), EC 2.2.1.2
   Glyceraldehyde 3-phosphate + Sedoheptulose 7-phosphate <-> D-Erythrose 4-phosphate + D-Fructose 6-phosphate  (cytosol)
   Genes: 889738.3.1695_41.peg
   KEGG R01827; MetaNetX MNXR104715

4. Transketolase (TKT2), EC 2.2.1.1
   D-Erythrose 4-phosphate + D-xylulose 5-phosphate(2-) <-> D-Fructose 6-phosphate + Glyceraldehyde 3-phosphate  (cytosol)
   Genes: 889738.3.2354_42.peg or 889738.3.3040_43.peg or 889738.3.3041_44.peg
   KEGG R01830; MetaNetX MNXR104869

5. 2-dehydro-3-deoxy-D-gluconate-6-phosphate (EDA_R), EC 4.1.2.14
   2-Dehydro-3-deoxy-D-gluconate 6-phosphate <-> Glyceraldehyde 3-phosphate + Pyruvate  (cytosol)
   Genes: 889738.3.3469_1.peg
   MetaNetX MNXR55318

6. Transketolase (TKT1), EC 2.2.1.1
   alpha-D-Ribose 5-phosphate + D-xylulose 5-phosphate(2-) <-> Glyceraldehyde 3-phosphate + Sedoheptulose 7-phosphate  (cytosol)
   Genes: 889738.3.2354_42.peg or 889738.3.3040_43.peg or 889738.3.3041_44.peg
   MetaNetX MNXR104868

7. Glucose dehydrogenase (ubiquinone-8 as acceptor), periplasmatic (GLCDepp)
   D-glucose [periplasm] + H2O [periplasm] + Ubiquinone-8 [cytosol] -> D-gluconate [periplasm] + H+ [periplasm] + Ubiquinol-8 [cytosol]

8. gluconokinase (GNK), EC 2.7.1.12
   ATP + D-gluconate -> 6-Phospho-D-gluconate + ADP + H+  (cytosol)
   Genes: ABTJ_RS16240
   Rhea 19436; KEGG R01737; MetaNetX MNXR100390

9. 6-phosphogluconate dehydratase (EDD), EC 4.2.1.12
   6-Phospho-D-gluconate -> 2-Dehydro-3-deoxy-D-gluconate 6-phosphate + H2O  (cytosol)
   Genes: 889738.3.3470_2.peg
   MetaNetX MNXR1874

10. beta-D-Glucose:quinone 1-oxoreductase (menaquinone) (GNOXmq)
   beta D-glucose + Menaquinone 8 <-> Gluconolactone + Menaquinol 8  (cytosol)
   Genes: 889738.3.835_17.peg

11. beta-D-Glucose:quinone 1-oxoreductase (ubiquinone), irreversible (GNOXuqi)
   beta D-glucose + Ubiquinone-8 -> Gluconolactone + Ubiquinol-8  (cytosol)
   Genes: 889738.3.835_17.peg

12. Phosphopentomutase (PPM), EC 5.4.2.-, 5.4.2.2, 5.4.2.7
   alpha-D-Ribose 1-phosphate <-> alpha-D-Ribose 5-phosphate  (cytosol)
   MetaNetX MNXR103115

13. Phosphoribosylpyrophosphate Synthetase (PRPPS), EC 2.7.6.1
   ATP + alpha-D-Ribose 5-phosphate <-> AMP + H+ + 5-Phospho-alpha-D-ribose 1-diphosphate  (cytosol)
   Genes: ABTJ_RS14725 or ABTJ_RS09045
   MetaNetX MNXR103215

14. Ribose-5-Phosphate Isomerase (RPI), EC 5.3.1.6
   alpha-D-Ribose 5-phosphate <-> D-ribulose 5-phosphate(2-)  (cytosol)
   Genes: 889738.3.1889_39.peg
   MetaNetX MNXR104084

15. Ribulose 5-Phosphate 3-Epimerase (RPE), EC 5.1.3.1
   D-ribulose 5-phosphate(2-) <-> D-xylulose 5-phosphate(2-)  (cytosol)
   Genes: ABTJ_RS18270 or ABTJ_RS15450
   KEGG R01529; MetaNetX MNXR104083

16. Ribokinase (RBK), EC 2.7.1.15
   ATP + D-ribose -> ADP + H+ + alpha-D-Ribose 5-phosphate  (cytosol)
   Genes: ABTJ_RS08245
   MetaNetX MNXR103431